Metabolic pathways - Prochlorococcus marinus subsp. marinus CCMP1375 (part 1 of 5)
KEGG pathway pma01100
Organism: Prochlorococcus marinus subsp. marinus CCMP1375 (Prokaryotes > Bacteria > Cyanobacteriota > Prochlorococcus)
Projected from a reference pathway through KEGG orthologs, so not all of it need apply to this organism.
Class: Pathway map

[Fatty acid biosynthesis, elongation (module M00083, complete in this genome)]
1) Acetyl-[acyl-carrier protein] + Malonyl-[acyl-carrier protein] <=> Acetoacetyl-[acp]. Acetyl-[acyl-carrier protein] + Malonyl-[acyl-carrier protein] <=> Acetoacetyl-[acp] + CO2 + Acyl-carrier protein (R04355, EC 2.3.1.179). Catalysed by 3-oxoacyl-[acyl-carrier-protein] synthase II: fabB (Pro_1769).
2) Acetoacetyl-[acp] <=> (3R)-3-Hydroxybutanoyl-[acyl-carrier protein]. (3R)-3-Hydroxybutanoyl-[acyl-carrier protein] + NADP+ <=> Acetoacetyl-[acp] + NADPH + H+ (R04533, EC 1.1.1.100). Catalysed by 3-oxoacyl-[acyl-carrier protein] reductase: fabG (Pro_0452).
3) (3R)-3-Hydroxybutanoyl-[acyl-carrier protein] <=> But-2-enoyl-[acyl-carrier protein]. (3R)-3-Hydroxybutanoyl-[acyl-carrier protein] <=> But-2-enoyl-[acyl-carrier protein] + H2O (R04428, EC 4.2.1.59). Catalysed by 3-hydroxyacyl-[acyl-carrier-protein] dehydratase: fabA (Pro_1417).
4) But-2-enoyl-[acyl-carrier protein] <=> Butyryl-[acp]. Butyryl-[acp] + NAD+ <=> But-2-enoyl-[acyl-carrier protein] + NADH + H+ (R04429, EC 1.3.1.9). Catalysed by enoyl-[acyl-carrier protein] reductase I: fabI (Pro_0314). Alternatively: Butyryl-[acp] + NADP+ <=> But-2-enoyl-[acyl-carrier protein] + NADPH + H+ (R04430, EC 1.3.1.10). Catalysed by enoyl-[acyl-carrier protein] reductase I: fabI.
5) Butyryl-[acp] + Malonyl-[acyl-carrier protein] <=> 3-Oxohexanoyl-[acp]. Butyryl-[acp] + Malonyl-[acyl-carrier protein] <=> 3-Oxohexanoyl-[acp] + CO2 + Acyl-carrier protein (R04952, EC 2.3.1.179). Catalysed by 3-oxoacyl-[acyl-carrier-protein] synthase II: fabB.
6) 3-Oxohexanoyl-[acp] <=> (3R)-3-Hydroxyhexanoyl-[acyl-carrier protein]. (3R)-3-Hydroxyhexanoyl-[acyl-carrier protein] + NADP+ <=> 3-Oxohexanoyl-[acp] + NADPH + H+ (R04953, EC 1.1.1.100). Catalysed by 3-oxoacyl-[acyl-carrier protein] reductase: fabG.
7) (3R)-3-Hydroxyhexanoyl-[acyl-carrier protein] <=> trans-Hex-2-enoyl-[acp]. (3R)-3-Hydroxyhexanoyl-[acyl-carrier protein] <=> trans-Hex-2-enoyl-[acp] + H2O (R04954, EC 4.2.1.59). Catalysed by 3-hydroxyacyl-[acyl-carrier-protein] dehydratase: fabA.
8) trans-Hex-2-enoyl-[acp] <=> Hexanoyl-[acp]. Hexanoyl-[acp] + NAD+ <=> trans-Hex-2-enoyl-[acp] + NADH + H+ (R04955, EC 1.3.1.9). Catalysed by enoyl-[acyl-carrier protein] reductase I: fabI. Alternatively: Hexanoyl-[acp] + NADP+ <=> trans-Hex-2-enoyl-[acp] + NADPH + H+ (R04956, EC 1.3.1.10). Catalysed by enoyl-[acyl-carrier protein] reductase I: fabI.
9) Hexanoyl-[acp] + Malonyl-[acyl-carrier protein] <=> 3-Oxooctanoyl-[acp]. Hexanoyl-[acp] + Malonyl-[acyl-carrier protein] <=> 3-Oxooctanoyl-[acp] + CO2 + Acyl-carrier protein (R04957, EC 2.3.1.179). Catalysed by 3-oxoacyl-[acyl-carrier-protein] synthase II: fabB.
10) 3-Oxooctanoyl-[acp] <=> (3R)-3-Hydroxyoctanoyl-[acyl-carrier protein]. (3R)-3-Hydroxyoctanoyl-[acyl-carrier protein] + NADP+ <=> 3-Oxooctanoyl-[acp] + NADPH + H+ (R04536, EC 1.1.1.100). Catalysed by 3-oxoacyl-[acyl-carrier protein] reductase: fabG.
11) (3R)-3-Hydroxyoctanoyl-[acyl-carrier protein] <=> trans-Oct-2-enoyl-[acp]. (3R)-3-Hydroxyoctanoyl-[acyl-carrier protein] <=> trans-Oct-2-enoyl-[acp] + H2O (R04537, EC 4.2.1.59). Catalysed by 3-hydroxyacyl-[acyl-carrier-protein] dehydratase: fabA.
12) trans-Oct-2-enoyl-[acp] <=> Octanoyl-[acp]. Octanoyl-[acp] + NAD+ <=> trans-Oct-2-enoyl-[acp] + NADH + H+ (R04958, EC 1.3.1.9). Catalysed by enoyl-[acyl-carrier protein] reductase I: fabI. Alternatively: Octanoyl-[acp] + NADP+ <=> trans-Oct-2-enoyl-[acp] + NADPH + H+ (R04959, EC 1.3.1.10). Catalysed by enoyl-[acyl-carrier protein] reductase I: fabI.
13) Octanoyl-[acp] + Malonyl-[acyl-carrier protein] <=> 3-Oxodecanoyl-[acp]. Octanoyl-[acp] + Malonyl-[acyl-carrier protein] <=> 3-Oxodecanoyl-[acp] + CO2 + Acyl-carrier protein (R04960, EC 2.3.1.179). Catalysed by 3-oxoacyl-[acyl-carrier-protein] synthase II: fabB.
14) 3-Oxodecanoyl-[acp] <=> (3R)-3-Hydroxydecanoyl-[acyl-carrier protein]. (3R)-3-Hydroxydecanoyl-[acyl-carrier protein] + NADP+ <=> 3-Oxodecanoyl-[acp] + NADPH (R04534, EC 1.1.1.100). Catalysed by 3-oxoacyl-[acyl-carrier protein] reductase: fabG.
15) (3R)-3-Hydroxydecanoyl-[acyl-carrier protein] <=> trans-Dec-2-enoyl-[acp]. (3R)-3-Hydroxydecanoyl-[acyl-carrier protein] <=> trans-Dec-2-enoyl-[acp] + H2O (R04535, EC 4.2.1.59). Catalysed by 3-hydroxyacyl-[acyl-carrier-protein] dehydratase: fabA.
16) trans-Dec-2-enoyl-[acp] <=> Decanoyl-[acp]. Decanoyl-[acp] + NAD+ <=> trans-Dec-2-enoyl-[acp] + NADH + H+ (R04961, EC 1.3.1.9). Catalysed by enoyl-[acyl-carrier protein] reductase I: fabI. Alternatively: Decanoyl-[acp] + NADP+ <=> trans-Dec-2-enoyl-[acp] + NADPH + H+ (R04962, EC 1.3.1.10). Catalysed by enoyl-[acyl-carrier protein] reductase I: fabI.
17) Decanoyl-[acp] + Malonyl-[acyl-carrier protein] <=> 3-Oxododecanoyl-[acp]. Decanoyl-[acp] + Malonyl-[acyl-carrier protein] <=> 3-Oxododecanoyl-[acp] + CO2 + Acyl-carrier protein (R04963, EC 2.3.1.179). Catalysed by 3-oxoacyl-[acyl-carrier-protein] synthase II: fabB.
18) 3-Oxododecanoyl-[acp] <=> (3R)-3-Hydroxydodecanoyl-[acyl-carrier protein]. (3R)-3-Hydroxydodecanoyl-[acyl-carrier protein] + NADP+ <=> 3-Oxododecanoyl-[acp] + NADPH + H+ (R04964, EC 1.1.1.100). Catalysed by 3-oxoacyl-[acyl-carrier protein] reductase: fabG.
19) (3R)-3-Hydroxydodecanoyl-[acyl-carrier protein] <=> trans-Dodec-2-enoyl-[acp]. (3R)-3-Hydroxydodecanoyl-[acyl-carrier protein] <=> trans-Dodec-2-enoyl-[acp] + H2O (R04965, EC 4.2.1.59). Catalysed by 3-hydroxyacyl-[acyl-carrier-protein] dehydratase: fabA.
20) trans-Dodec-2-enoyl-[acp] <=> Dodecanoyl-[acyl-carrier protein]. Dodecanoyl-[acyl-carrier protein] + NAD+ <=> trans-Dodec-2-enoyl-[acp] + NADH + H+ (R04724, EC 1.3.1.9). Catalysed by enoyl-[acyl-carrier protein] reductase I: fabI. Alternatively: Dodecanoyl-[acyl-carrier protein] + NADP+ <=> trans-Dodec-2-enoyl-[acp] + NADPH + H+ (R04725, EC 1.3.1.10). Catalysed by enoyl-[acyl-carrier protein] reductase I: fabI.
21) Dodecanoyl-[acyl-carrier protein] + Malonyl-[acyl-carrier protein] <=> 3-Oxotetradecanoyl-[acp]. Dodecanoyl-[acyl-carrier protein] + Malonyl-[acyl-carrier protein] <=> 3-Oxotetradecanoyl-[acp] + CO2 + Acyl-carrier protein (R04726, EC 2.3.1.179). Catalysed by 3-oxoacyl-[acyl-carrier-protein] synthase II: fabB.
22) 3-Oxotetradecanoyl-[acp] <=> (3R)-3-Hydroxytetradecanoyl-[acyl-carrier protein]. (3R)-3-Hydroxytetradecanoyl-[acyl-carrier protein] + NADP+ <=> 3-Oxotetradecanoyl-[acp] + NADPH + H+ (R04566, EC 1.1.1.100). Catalysed by 3-oxoacyl-[acyl-carrier protein] reductase: fabG.
23) (3R)-3-Hydroxytetradecanoyl-[acyl-carrier protein] <=> trans-Tetradec-2-enoyl-[acp]. (3R)-3-Hydroxytetradecanoyl-[acyl-carrier protein] <=> trans-Tetradec-2-enoyl-[acp] + H2O (R04568, EC 4.2.1.59). Catalysed by 3-hydroxyacyl-[acyl-carrier-protein] dehydratase: fabA.
24) trans-Tetradec-2-enoyl-[acp] <=> Tetradecanoyl-[acp]. Tetradecanoyl-[acp] + NAD+ <=> trans-Tetradec-2-enoyl-[acp] + NADH + H+ (R04966, EC 1.3.1.9). Catalysed by enoyl-[acyl-carrier protein] reductase I: fabI. Alternatively: Tetradecanoyl-[acp] + NADP+ <=> trans-Tetradec-2-enoyl-[acp] + NADPH + H+ (R04967, EC 1.3.1.10). Catalysed by enoyl-[acyl-carrier protein] reductase I: fabI.
25) Tetradecanoyl-[acp] + Malonyl-[acyl-carrier protein] <=> 3-Oxohexadecanoyl-[acp]. Tetradecanoyl-[acp] + Malonyl-[acyl-carrier protein] <=> 3-Oxohexadecanoyl-[acp] + CO2 + Acyl-carrier protein (R04968, EC 2.3.1.179). Catalysed by 3-oxoacyl-[acyl-carrier-protein] synthase II: fabB.
26) 3-Oxohexadecanoyl-[acp] <=> (3R)-3-Hydroxypalmitoyl-[acyl-carrier protein]. (3R)-3-Hydroxypalmitoyl-[acyl-carrier protein] + NADP+ <=> 3-Oxohexadecanoyl-[acp] + NADPH + H+ (R04543, EC 1.1.1.100). Catalysed by 3-oxoacyl-[acyl-carrier protein] reductase: fabG.
27) (3R)-3-Hydroxypalmitoyl-[acyl-carrier protein] <=> trans-Hexadec-2-enoyl-[acp]. (3R)-3-Hydroxypalmitoyl-[acyl-carrier protein] <=> trans-Hexadec-2-enoyl-[acp] + H2O (R04544, EC 4.2.1.59). Catalysed by 3-hydroxyacyl-[acyl-carrier-protein] dehydratase: fabA.
28) trans-Hexadec-2-enoyl-[acp] <=> Hexadecanoyl-[acp]. Hexadecanoyl-[acp] + NAD+ <=> trans-Hexadec-2-enoyl-[acp] + NADH + H+ (R04969, EC 1.3.1.9). Catalysed by enoyl-[acyl-carrier protein] reductase I: fabI. Alternatively: Hexadecanoyl-[acp] + NADP+ <=> trans-Hexadec-2-enoyl-[acp] + NADPH + H+ (R04970, EC 1.3.1.10). Catalysed by enoyl-[acyl-carrier protein] reductase I: fabI.

[Reductive pentose phosphate cycle (Calvin cycle) (module M00165, complete in this genome)]
1) CO2 + D-Ribulose 1,5-bisphosphate <=> 3-Phospho-D-glycerate. D-Ribulose 1,5-bisphosphate + CO2 + H2O <=> 2 3-Phospho-D-glycerate (R00024, EC 4.1.1.39). Catalysed by ribulose-bisphosphate carboxylase large chain: rbcL (Pro_0551); ribulose-bisphosphate carboxylase small chain: rbcS (Pro_0552).
2) 3-Phospho-D-glycerate <=> 3-Phospho-D-glyceroyl phosphate. ATP + 3-Phospho-D-glycerate <=> ADP + 3-Phospho-D-glyceroyl phosphate (R01512, EC 2.7.2.3). Catalysed by phosphoglycerate kinase: pgk (Pro_0221).
3) 3-Phospho-D-glyceroyl phosphate <=> D-Glyceraldehyde 3-phosphate. D-Glyceraldehyde 3-phosphate + Orthophosphate + NAD+ <=> 3-Phospho-D-glyceroyl phosphate + NADH + H+ (R01061, EC 1.2.1.59). Catalysed by glyceraldehyde-3-phosphate dehydrogenase (NAD(P)+) (phosphorylating): gap2 (Pro_0023). Alternatively: D-Glyceraldehyde 3-phosphate + Orthophosphate + NADP+ <=> 3-Phospho-D-glyceroyl phosphate + NADPH + H+ (R01063, EC 1.2.1.59). Catalysed by glyceraldehyde-3-phosphate dehydrogenase (NAD(P)+) (phosphorylating): gap2.
4) D-Glyceraldehyde 3-phosphate <=> Glycerone phosphate (R01015, EC 5.3.1.1). Catalysed by triosephosphate isomerase (TIM): tpi (Pro_0901).
5) D-Glyceraldehyde 3-phosphate + Glycerone phosphate <=> D-Fructose 1,6-bisphosphate. D-Fructose 1,6-bisphosphate <=> Glycerone phosphate + D-Glyceraldehyde 3-phosphate (R01068, EC 4.1.2.13). Catalysed by fructose-bisphosphate aldolase, class I: fda (Pro_0856); fructose-bisphosphate aldolase, class II: cbbA (Pro_0855).
6) D-Fructose 1,6-bisphosphate <=> D-Fructose 6-phosphate. D-Fructose 1,6-bisphosphate + H2O <=> D-Fructose 6-phosphate + Orthophosphate (R00762, EC 3.1.3.11). Catalysed by fructose-1,6-bisphosphatase II / sedoheptulose-1,7-bisphosphatase: glpX (Pro_0840).
7) D-Fructose 6-phosphate + D-Glyceraldehyde 3-phosphate <=> D-Erythrose 4-phosphate + D-Xylulose 5-phosphate (R01067, EC 2.2.1.1). Catalysed by transketolase: Pro_1280, Pro_1281, tktA (Pro_1770).
8) D-Erythrose 4-phosphate + Glycerone phosphate <=> Sedoheptulose 1,7-bisphosphate. Sedoheptulose 1,7-bisphosphate <=> Glycerone phosphate + D-Erythrose 4-phosphate (R01829, EC 4.1.2.13). Catalysed by fructose-bisphosphate aldolase, class I: fda; fructose-bisphosphate aldolase, class II: cbbA.
9) From the product of step 7: D-Erythrose 4-phosphate + D-Fructose 6-phosphate <=> Sedoheptulose 7-phosphate + D-Glyceraldehyde 3-phosphate. Sedoheptulose 7-phosphate + D-Glyceraldehyde 3-phosphate <=> D-Erythrose 4-phosphate + D-Fructose 6-phosphate (R08575, EC 2.2.1.2). Catalysed by transaldolase: tal (Pro_0519).
10) From the product of step 8: Sedoheptulose 1,7-bisphosphate <=> Sedoheptulose 7-phosphate. Sedoheptulose 1,7-bisphosphate + H2O <=> Sedoheptulose 7-phosphate + Orthophosphate (R01845, EC 3.1.3.11, 3.1.3.37). Catalysed by fructose-1,6-bisphosphatase II / sedoheptulose-1,7-bisphosphatase: glpX.
11) Sedoheptulose 7-phosphate + D-Glyceraldehyde 3-phosphate <=> D-Ribose 5-phosphate + D-Xylulose 5-phosphate (R01641, EC 2.2.1.1). Catalysed by transketolase: Pro_1280, Pro_1281, tktA.
12) D-Ribose 5-phosphate <=> D-Ribulose 5-phosphate (R01056, EC 5.3.1.6). Catalysed by ribose 5-phosphate isomerase A: rpi (Pro_1644).
13) From the product of step 11: D-Xylulose 5-phosphate <=> D-Ribulose 5-phosphate. D-Ribulose 5-phosphate <=> D-Xylulose 5-phosphate (R01529, EC 5.1.3.1). Catalysed by ribulose-phosphate 3-epimerase: rpe (Pro_0839).
14) D-Ribulose 5-phosphate <=> D-Ribulose 1,5-bisphosphate. ATP + D-Ribulose 5-phosphate <=> ADP + D-Ribulose 1,5-bisphosphate (R01523, EC 2.7.1.19). Catalysed by phosphoribulokinase: prk (Pro_0861).

[De novo purine biosynthesis, PRPP + glutamine => IMP (module M00048, complete in this genome)]
1) 5-Phospho-alpha-D-ribose 1-diphosphate + L-Glutamine <=> 5-Phosphoribosylamine. 5-Phosphoribosylamine + Diphosphate + L-Glutamate <=> L-Glutamine + 5-Phospho-alpha-D-ribose 1-diphosphate + H2O (R01072, EC 2.4.2.14). Catalysed by amidophosphoribosyltransferase: purF (Pro_0004).
2) 5-Phosphoribosylamine <=> 5'-Phosphoribosylglycinamide. ATP + 5-Phosphoribosylamine + Glycine <=> ADP + Orthophosphate + 5'-Phosphoribosylglycinamide (R04144, EC 6.3.4.13). Catalysed by phosphoribosylamine---glycine ligase: purD (Pro_1421).
3) 5'-Phosphoribosylglycinamide <=> 5'-Phosphoribosyl-N-formylglycinamide. 10-Formyltetrahydrofolate + 5'-Phosphoribosylglycinamide <=> Tetrahydrofolate + 5'-Phosphoribosyl-N-formylglycinamide (R04325, EC 2.1.2.2). Catalysed by phosphoribosylglycinamide formyltransferase 1: purN (Pro_0945). Alternatively: Formate + ATP + 5'-Phosphoribosylglycinamide <=> ADP + Orthophosphate + 5'-Phosphoribosyl-N-formylglycinamide (R06974, EC 6.3.1.21). Catalysed by phosphoribosylglycinamide formyltransferase 2: purT (Pro_1184).
4) 5'-Phosphoribosyl-N-formylglycinamide <=> 2-(Formamido)-N1-(5'-phosphoribosyl)acetamidine. ATP + 5'-Phosphoribosyl-N-formylglycinamide + L-Glutamine + H2O <=> ADP + Orthophosphate + 2-(Formamido)-N1-(5'-phosphoribosyl)acetamidine + L-Glutamate (R04463, EC 6.3.5.3). Catalysed by phosphoribosylformylglycinamidine synthase subunit PurS: purS (Pro_0853); phosphoribosylformylglycinamidine synthase subunit PurQ / glutaminase: purL (Pro_0854); phosphoribosylformylglycinamidine synthase subunit PurL: purL (Pro_0003).
5) 2-(Formamido)-N1-(5'-phosphoribosyl)acetamidine <=> Aminoimidazole ribotide. ATP + 2-(Formamido)-N1-(5'-phosphoribosyl)acetamidine <=> ADP + Orthophosphate + Aminoimidazole ribotide (R04208, EC 6.3.3.1). Catalysed by phosphoribosylformylglycinamidine cyclo-ligase: purM (Pro_1745).
6) Aminoimidazole ribotide <=> 5-Carboxyamino-1-(5-phospho-D-ribosyl)imidazole. ATP + Aminoimidazole ribotide + HCO3- <=> ADP + Orthophosphate + 5-Carboxyamino-1-(5-phospho-D-ribosyl)imidazole (R07404, EC 6.3.4.18). Catalysed by 5-(carboxyamino)imidazole ribonucleotide synthase: purK (Pro_1008).
7) 5-Carboxyamino-1-(5-phospho-D-ribosyl)imidazole <=> 1-(5-Phospho-D-ribosyl)-5-amino-4-imidazolecarboxylate (R07405, EC 5.4.99.18). Catalysed by 5-(carboxyamino)imidazole ribonucleotide mutase: purE (Pro_0191).
8) 1-(5-Phospho-D-ribosyl)-5-amino-4-imidazolecarboxylate <=> 1-(5'-Phosphoribosyl)-5-amino-4-(N-succinocarboxamide)-imidazole. ATP + 1-(5-Phospho-D-ribosyl)-5-amino-4-imidazolecarboxylate + L-Aspartate <=> ADP + Orthophosphate + 1-(5'-Phosphoribosyl)-5-amino-4-(N-succinocarboxamide)-imidazole (R04591, EC 6.3.2.6). Catalysed by phosphoribosylaminoimidazole-succinocarboxamide synthase: purC (Pro_1420).
9) 1-(5'-Phosphoribosyl)-5-amino-4-(N-succinocarboxamide)-imidazole <=> 1-(5'-Phosphoribosyl)-5-amino-4-imidazolecarboxamide. 1-(5'-Phosphoribosyl)-5-amino-4-(N-succinocarboxamide)-imidazole <=> Fumarate + 1-(5'-Phosphoribosyl)-5-amino-4-imidazolecarboxamide (R04559, EC 4.3.2.2). Catalysed by adenylosuccinate lyase: purB (Pro_1619).
10) 1-(5'-Phosphoribosyl)-5-amino-4-imidazolecarboxamide <=> 1-(5'-Phosphoribosyl)-5-formamido-4-imidazolecarboxamide. 10-Formyltetrahydrofolate + 1-(5'-Phosphoribosyl)-5-amino-4-imidazolecarboxamide <=> Tetrahydrofolate + 1-(5'-Phosphoribosyl)-5-formamido-4-imidazolecarboxamide (R04560, EC 2.1.2.3). Catalysed by phosphoribosylaminoimidazolecarboxamide formyltransferase / IMP cyclohydrolase: purH (Pro_0298).
11) 1-(5'-Phosphoribosyl)-5-formamido-4-imidazolecarboxamide <=> IMP. IMP + H2O <=> 1-(5'-Phosphoribosyl)-5-formamido-4-imidazolecarboxamide (R01127, EC 3.5.4.10). Catalysed by phosphoribosylaminoimidazolecarboxamide formyltransferase / IMP cyclohydrolase: purH.

[Pentose phosphate pathway (Pentose phosphate cycle) (module M00004, complete in this genome)]
1) beta-D-Glucose 6-phosphate <=> D-Glucono-1,5-lactone 6-phosphate. beta-D-Glucose 6-phosphate + NADP+ <=> D-Glucono-1,5-lactone 6-phosphate + NADPH + H+ (R02736, EC 1.1.1.363, 1.1.1.49). Catalysed by glucose-6-phosphate 1-dehydrogenase: zwf (Pro_1124). Alternatively: beta-D-Glucose 6-phosphate + NAD+ <=> D-Glucono-1,5-lactone 6-phosphate + NADH + H+ (R10907, EC 1.1.1.363). Catalysed by glucose-6-phosphate 1-dehydrogenase: zwf.
2) D-Glucono-1,5-lactone 6-phosphate <=> 6-Phospho-D-gluconate. D-Glucono-1,5-lactone 6-phosphate + H2O <=> 6-Phospho-D-gluconate (R02035, EC 3.1.1.31). Catalysed by 6-phosphogluconolactonase: nagB (Pro_0844).
3) 6-Phospho-D-gluconate <=> D-Ribulose 5-phosphate. 6-Phospho-D-gluconate + NADP+ <=> D-Ribulose 5-phosphate + CO2 + NADPH + H+ (R01528, EC 1.1.1.44). Catalysed by 6-phosphogluconate dehydrogenase: gnd (Pro_0843). Alternatively: 6-Phospho-D-gluconate + NAD+ <=> D-Ribulose 5-phosphate + CO2 + NADH + H+ (R10221, EC 1.1.1.343). Catalysed by 6-phosphogluconate dehydrogenase: gnd.
4) D-Ribulose 5-phosphate <=> D-Xylulose 5-phosphate. Reaction R01529 (rpe), as in step 13 of module M00165.
5) From the product of step 3: D-Ribulose 5-phosphate <=> D-Ribose 5-phosphate. Reaction R01056 (rpi), as in step 12 of module M00165.
6) D-Ribose 5-phosphate + D-Xylulose 5-phosphate <=> Sedoheptulose 7-phosphate + D-Glyceraldehyde 3-phosphate. Reaction R01641 (Pro_1280, Pro_1281, tktA), as in step 11 of module M00165.
7) Sedoheptulose 7-phosphate + D-Glyceraldehyde 3-phosphate <=> D-Erythrose 4-phosphate + D-Fructose 6-phosphate. Reaction R08575 (tal), as in step 9 of module M00165.
8) D-Erythrose 4-phosphate + D-Xylulose 5-phosphate <=> D-Fructose 6-phosphate + D-Glyceraldehyde 3-phosphate. Reaction R01067 (Pro_1280, Pro_1281, tktA), as in step 7 of module M00165.
9) D-Fructose 6-phosphate <=> alpha-D-Glucose 6-phosphate. alpha-D-Glucose 6-phosphate <=> D-Fructose 6-phosphate (R13199, EC 5.3.1.9). Catalysed by glucose-6-phosphate isomerase: pgi (Pro_0946).
10) alpha-D-Glucose 6-phosphate <=> beta-D-Glucose 6-phosphate (R02739, EC 5.3.1.9). Catalysed by glucose-6-phosphate isomerase: pgi.

[Valine/isoleucine biosynthesis, pyruvate => valine / 2-oxobutanoate => isoleucine (module M00019, complete in this genome)]
1) Pyruvate <=> (S)-2-Acetolactate. (S)-2-Acetolactate + CO2 <=> 2 Pyruvate (R00226, EC 2.2.1.6). Catalysed by acetolactate synthase I/II/III large subunit: ilvB (Pro_0526); acetolactate synthase I/III small subunit: ilvH (Pro_1251).
2) (S)-2-Acetolactate <=> 3-Hydroxy-3-methyl-2-oxobutanoic acid (R05071, EC 1.1.1.86). Catalysed by ketol-acid reductoisomerase: ilvC (Pro_1389).
3) 3-Hydroxy-3-methyl-2-oxobutanoic acid => (R)-2,3-Dihydroxy-3-methylbutanoate. (R)-2,3-Dihydroxy-3-methylbutanoate + NADP+ <=> 3-Hydroxy-3-methyl-2-oxobutanoic acid + NADPH + H+ (R04440, EC 1.1.1.86). Catalysed by ketol-acid reductoisomerase: ilvC.
  Alternative to steps 2-3: (S)-2-Acetolactate => (R)-2,3-Dihydroxy-3-methylbutanoate. (R)-2,3-Dihydroxy-3-methylbutanoate + NADP+ <=> (S)-2-Acetolactate + NADPH + H+ (R04439, EC 1.1.1.86). Catalysed by ketol-acid reductoisomerase: ilvC.
4) (R)-2,3-Dihydroxy-3-methylbutanoate <=> 3-Methyl-2-oxobutanoic acid. (R)-2,3-Dihydroxy-3-methylbutanoate <=> 3-Methyl-2-oxobutanoic acid + H2O (R04441, EC 4.2.1.9). Catalysed by dihydroxy-acid dehydratase: ilvD (Pro_0847).
5) 3-Methyl-2-oxobutanoic acid <=> L-Valine. L-Valine + 2-Oxoglutarate <=> 3-Methyl-2-oxobutanoic acid + L-Glutamate (R01214, EC 2.6.1.42). Catalysed by branched-chain amino acid aminotransferase: ilvE (Pro_0958).
6) New starting compound: 2-Oxobutanoate <=> (S)-2-Aceto-2-hydroxybutanoate. Pyruvate + 2-Oxobutanoate <=> (S)-2-Aceto-2-hydroxybutanoate + CO2 (R08648, EC 2.2.1.6). Catalysed by acetolactate synthase I/II/III large subunit: ilvB; acetolactate synthase I/III small subunit: ilvH.
7) (S)-2-Aceto-2-hydroxybutanoate <=> (R)-3-Hydroxy-3-methyl-2-oxopentanoate (R05069, EC 1.1.1.86). Catalysed by ketol-acid reductoisomerase: ilvC.
8) (R)-3-Hydroxy-3-methyl-2-oxopentanoate => (R)-2,3-Dihydroxy-3-methylpentanoate. (R)-2,3-Dihydroxy-3-methylpentanoate + NADP+ <=> (R)-3-Hydroxy-3-methyl-2-oxopentanoate + NADPH + H+ (R05068, EC 1.1.1.86). Catalysed by ketol-acid reductoisomerase: ilvC.
9) (R)-2,3-Dihydroxy-3-methylpentanoate <=> (S)-3-Methyl-2-oxopentanoic acid. (R)-2,3-Dihydroxy-3-methylpentanoate <=> (S)-3-Methyl-2-oxopentanoic acid + H2O (R05070, EC 4.2.1.9). Catalysed by dihydroxy-acid dehydratase: ilvD.
10) (S)-3-Methyl-2-oxopentanoic acid <=> L-Isoleucine. L-Isoleucine + 2-Oxoglutarate <=> (S)-3-Methyl-2-oxopentanoic acid + L-Glutamate (R02199, EC 2.6.1.42). Catalysed by branched-chain amino acid aminotransferase: ilvE.

[Lycopene biosynthesis, geranylgeranyl-PP => lycopene (module M00097, complete in this genome)]
1) Geranylgeranyl diphosphate <=> Prephytoene diphosphate. 2 Geranylgeranyl diphosphate <=> Diphosphate + Prephytoene diphosphate (R02065, EC 2.5.1.32). Catalysed by 15-cis-phytoene synthase: crtB (Pro_0166).
2) Prephytoene diphosphate <=> 15-cis-Phytoene. Prephytoene diphosphate <=> Diphosphate + 15-cis-Phytoene (R04218, EC 2.5.1.32). Catalysed by 15-cis-phytoene synthase: crtB.
3) 15-cis-Phytoene <=> 15,9'-dicis-Phytofluene. 15-cis-Phytoene + Plastoquinone <=> 15,9'-dicis-Phytofluene + Plastoquinol (R09653, EC 1.3.5.5). Catalysed by 15-cis-phytoene desaturase: pds (Pro_0167).
4) 15,9'-dicis-Phytofluene <=> 9,15,9'-tricis-zeta-Carotene. 15,9'-dicis-Phytofluene + Plastoquinone <=> 9,15,9'-tricis-zeta-Carotene + Plastoquinol (R09654, EC 1.3.5.5). Catalysed by 15-cis-phytoene desaturase: pds.
5) 9,15,9'-tricis-zeta-Carotene <=> 9,9'-dicis-zeta-Carotene (R09655, EC 5.2.1.12). Catalysed by zeta-carotene isomerase: Pro_0171.
6) 9,9'-dicis-zeta-Carotene <=> 7,9,9'-tricis-Neurosporene. 9,9'-dicis-zeta-Carotene + Quinone <=> 7,9,9'-tricis-Neurosporene + Hydroquinone (R09656, EC 1.3.5.6). Catalysed by zeta-carotene desaturase: crtQ (Pro_0136).
7) 7,9,9'-tricis-Neurosporene <=> 7,9,7',9'-tetracis-Lycopene. 7,9,9'-tricis-Neurosporene + Quinone <=> 7,9,7',9'-tetracis-Lycopene + Hydroquinone (R09658, EC 1.3.5.6). Catalysed by zeta-carotene desaturase: crtQ.
8) 7,9,7',9'-tetracis-Lycopene <=> Lycopene (R07512, EC 5.2.1.13). Catalysed by prolycopene isomerase: Pro_0584.
9) From the product of step 2: 15-cis-Phytoene <=> all-trans-Phytofluene. Reaction R09692. No gene is listed for this step.
10) all-trans-Phytofluene <=> all-trans-zeta-Carotene. all-trans-Phytofluene + Acceptor <=> all-trans-zeta-Carotene + Reduced acceptor (R04787, EC 1.3.5.5). Catalysed by 15-cis-phytoene desaturase: pds.
11) all-trans-zeta-Carotene <=> all-trans-Neurosporene. all-trans-zeta-Carotene + Reduced acceptor + Oxygen <=> all-trans-Neurosporene + 2 H2O + Acceptor (R04798, EC 1.3.5.6). Catalysed by zeta-carotene desaturase: crtQ.
12) all-trans-Neurosporene <=> Lycopene. all-trans-Neurosporene + Reduced acceptor + Oxygen <=> Lycopene + Acceptor + 2 H2O (R04800, EC 1.3.5.6). Catalysed by zeta-carotene desaturase: crtQ.

[Heme biosynthesis, plants and bacteria, glutamate => heme (module M00121, complete in this genome)]
1) L-Glutamate <=> L-Glutamyl-tRNA(Glu). tRNA(Glu) + L-Glutamate + ATP <=> L-Glutamyl-tRNA(Glu) + Diphosphate + AMP (R05578, EC 6.1.1.17). Catalysed by glutamyl-tRNA synthetase: gltX (Pro_0471), glnS (Pro_1400).
2) L-Glutamyl-tRNA(Glu) <=> (S)-4-Amino-5-oxopentanoate. L-Glutamyl-tRNA(Glu) + NADPH + H+ <=> (S)-4-Amino-5-oxopentanoate + tRNA(Glu) + NADP+ (R04109, EC 1.2.1.70). Catalysed by glutamyl-tRNA reductase: hemA (Pro_0841).
3) (S)-4-Amino-5-oxopentanoate <=> 5-Aminolevulinate. 5-Aminolevulinate <=> (S)-4-Amino-5-oxopentanoate (R02272, EC 5.4.3.8). Catalysed by glutamate-1-semialdehyde 2,1-aminomutase: hemL (Pro_0482).
4) 5-Aminolevulinate <=> Porphobilinogen. 2 5-Aminolevulinate <=> Porphobilinogen + 2 H2O (R00036, EC 4.2.1.24). Catalysed by porphobilinogen synthase: hemB (Pro_0243).
5) Porphobilinogen <=> Hydroxymethylbilane. 4 Porphobilinogen + H2O <=> Hydroxymethylbilane + 4 Ammonia (R00084, EC 2.5.1.61). Catalysed by hydroxymethylbilane synthase: hemC (Pro_0494).
6) Hydroxymethylbilane <=> Uroporphyrinogen III. Hydroxymethylbilane <=> Uroporphyrinogen III + H2O (R03165, EC 4.2.1.75). Catalysed by uroporphyrinogen-III synthase: hemD (Pro_0134).
7) Uroporphyrinogen III <=> Coproporphyrinogen III. Uroporphyrinogen III <=> Coproporphyrinogen III + 4 CO2 (R03197, EC 4.1.1.37). Catalysed by uroporphyrinogen decarboxylase: hemE (Pro_1079).
8) Coproporphyrinogen III <=> Protoporphyrinogen IX. Coproporphyrinogen III + Oxygen <=> Protoporphyrinogen IX + 2 CO2 + 2 H2O (R03220, EC 1.3.3.3). Catalysed by coproporphyrinogen III oxidase: hemF (Pro_1737).
9) Protoporphyrinogen IX <=> Protoporphyrin. Protoporphyrinogen IX + 3 Acceptor <=> Protoporphyrin + 3 Reduced acceptor (R12605, EC 1.3.99.-). Catalysed by protoporphyrinogen IX oxidase: Pro_0955.
10) Protoporphyrin <=> Heme. Protoporphyrin + Fe2+ <=> Heme + 2 H+ (R00310, EC 4.98.1.1). Catalysed by protoporphyrin/coproporphyrin ferrochelatase: hemH (Pro_0525).

[Pimeloyl-ACP biosynthesis, BioC-BioH pathway, malonyl-ACP => pimeloyl-ACP (module M00572, complete in this genome)]
1) Malonyl-[acyl-carrier protein] <=> Malonyl-[acp] methyl ester. S-Adenosyl-L-methionine + Malonyl-[acyl-carrier protein] <=> S-Adenosyl-L-homocysteine + Malonyl-[acp] methyl ester (R09543, EC 2.1.1.197). Catalysed by malonyl-CoA O-methyltransferase: Pro_1624.
2) Malonyl-[acp] methyl ester <=> 3-Ketoglutaryl-[acp] methyl ester. Malonyl-[acp] methyl ester + Malonyl-[acyl-carrier protein] <=> 3-Ketoglutaryl-[acp] methyl ester + CO2 + Acyl-carrier protein (R10115, EC 2.3.1.179). Catalysed by 3-oxoacyl-[acyl-carrier-protein] synthase II: fabB.
3) 3-Ketoglutaryl-[acp] methyl ester <=> 3-Hydroxyglutaryl-[acp] methyl ester. 3-Ketoglutaryl-[acp] methyl ester + NADPH + H+ <=> 3-Hydroxyglutaryl-[acp] methyl ester + NADP+ (R10116, EC 1.1.1.100). Catalysed by 3-oxoacyl-[acyl-carrier protein] reductase: fabG.
4) 3-Hydroxyglutaryl-[acp] methyl ester <=> Enoylglutaryl-[acp] methyl ester. 3-Hydroxyglutaryl-[acp] methyl ester <=> Enoylglutaryl-[acp] methyl ester + H2O (R10117, EC 4.2.1.59). Catalysed by 3-hydroxyacyl-[acyl-carrier-protein] dehydratase: fabA.
5) Enoylglutaryl-[acp] methyl ester <=> Glutaryl-[acp] methyl ester. Enoylglutaryl-[acp] methyl ester + NADPH + H+ <=> Glutaryl-[acp] methyl ester + NADP+ (R10118, EC 1.3.1.10). Catalysed by enoyl-[acyl-carrier protein] reductase I: fabI.
6) Glutaryl-[acp] methyl ester <=> 3-Ketopimeloyl-[acp] methyl ester. Glutaryl-[acp] methyl ester + Malonyl-[acyl-carrier protein] <=> 3-Ketopimeloyl-[acp] methyl ester + CO2 + Acyl-carrier protein (R10119, EC 2.3.1.179). Catalysed by 3-oxoacyl-[acyl-carrier-protein] synthase II: fabB.
7) 3-Ketopimeloyl-[acp] methyl ester <=> 3-Hydroxypimeloyl-[acp] methyl ester. 3-Ketopimeloyl-[acp] methyl ester + NADPH + H+ <=> 3-Hydroxypimeloyl-[acp] methyl ester + NADP+ (R10120, EC 1.1.1.100). Catalysed by 3-oxoacyl-[acyl-carrier protein] reductase: fabG.
8) 3-Hydroxypimeloyl-[acp] methyl ester <=> Enoylpimeloyl-[acp] methyl ester. 3-Hydroxypimeloyl-[acp] methyl ester <=> Enoylpimeloyl-[acp] methyl ester + H2O (R10121, EC 4.2.1.59). Catalysed by 3-hydroxyacyl-[acyl-carrier-protein] dehydratase: fabA.
9) Enoylpimeloyl-[acp] methyl ester <=> Pimeloyl-[acyl-carrier protein] methyl ester. Enoylpimeloyl-[acp] methyl ester + NADPH + H+ <=> Pimeloyl-[acyl-carrier protein] methyl ester + NADP+ (R10122, EC 1.3.1.10). Catalysed by enoyl-[acyl-carrier protein] reductase I: fabI.
10) Pimeloyl-[acyl-carrier protein] methyl ester <=> Pimeloyl-[acyl-carrier protein]. Pimeloyl-[acyl-carrier protein] methyl ester + H2O <=> Pimeloyl-[acyl-carrier protein] + Methanol (R09725, EC 3.1.1.85). Catalysed by pimeloyl-[acyl-carrier protein] methyl ester esterase: Pro_1623.

[Lysine biosynthesis, DAP aminotransferase pathway, aspartate => lysine (module M00527, complete in this genome)]
1) L-Aspartate <=> 4-Phospho-L-aspartate. ATP + L-Aspartate <=> ADP + 4-Phospho-L-aspartate (R00480, EC 2.7.2.4). Catalysed by aspartate kinase: lysC (Pro_1808).
2) 4-Phospho-L-aspartate <=> L-Aspartate 4-semialdehyde. L-Aspartate 4-semialdehyde + Orthophosphate + NADP+ <=> 4-Phospho-L-aspartate + NADPH + H+ (R02291, EC 1.2.1.11). Catalysed by aspartate-semialdehyde dehydrogenase: asd (Pro_1814).
3) L-Aspartate 4-semialdehyde <=> (2S,4S)-4-Hydroxy-2,3,4,5-tetrahydrodipicolinate. L-Aspartate 4-semialdehyde + Pyruvate <=> (2S,4S)-4-Hydroxy-2,3,4,5-tetrahydrodipicolinate + H2O (R10147, EC 4.3.3.7). Catalysed by 4-hydroxy-tetrahydrodipicolinate synthase: dapA (Pro_1813).
4) (2S,4S)-4-Hydroxy-2,3,4,5-tetrahydrodipicolinate <=> 2,3,4,5-Tetrahydrodipicolinate. 2,3,4,5-Tetrahydrodipicolinate + NAD+ + H2O <=> (2S,4S)-4-Hydroxy-2,3,4,5-tetrahydrodipicolinate + NADH + H+ (R04198, EC 1.17.1.8). Catalysed by 4-hydroxy-tetrahydrodipicolinate reductase: dapB (Pro_0904). Alternatively: 2,3,4,5-Tetrahydrodipicolinate + NADP+ + H2O <=> (2S,4S)-4-Hydroxy-2,3,4,5-tetrahydrodipicolinate + NADPH + H+ (R04199, EC 1.17.1.8). Catalysed by 4-hydroxy-tetrahydrodipicolinate reductase: dapB.
5) 2,3,4,5-Tetrahydrodipicolinate <=> LL-2,6-Diaminoheptanedioate. LL-2,6-Diaminoheptanedioate + 2-Oxoglutarate <=> 2,3,4,5-Tetrahydrodipicolinate + L-Glutamate + H2O (R07613, EC 2.6.1.83). Catalysed by LL-diaminopimelate aminotransferase: Pro_1655.
6) LL-2,6-Diaminoheptanedioate <=> meso-2,6-Diaminoheptanedioate (R02735, EC 5.1.1.7). Catalysed by diaminopimelate epimerase: dapF (Pro_0948).
7) meso-2,6-Diaminoheptanedioate <=> L-Lysine. meso-2,6-Diaminoheptanedioate <=> L-Lysine + CO2 (R00451, EC 4.1.1.20). Catalysed by diaminopimelate decarboxylase: lysA (Pro_1105).

[PreQ1 biosynthesis, GTP => 7-Aminomethyl-7-deazaguanine (module M00988, complete in this genome)]
1) GTP <=> Formamidopyrimidine nucleoside triphosphate. GTP + H2O <=> Formamidopyrimidine nucleoside triphosphate (R00428, EC 3.5.4.16). Catalysed by GTP cyclohydrolase IA: folE (Pro_0537), folE (Pro_1579).
2) Formamidopyrimidine nucleoside triphosphate <=> 2,5-Diaminopyrimidine nucleoside triphosphate. Formamidopyrimidine nucleoside triphosphate + H2O <=> 2,5-Diaminopyrimidine nucleoside triphosphate + Formate (R05046, EC 3.5.4.16). Catalysed by GTP cyclohydrolase IA: folE.
3) 2,5-Diaminopyrimidine nucleoside triphosphate <=> 2,5-Diamino-6-(5'-triphosphoryl-3',4'-trihydroxy-2'-oxopentyl)-amino-4-oxopyrimidine (R05048, EC 3.5.4.16). Catalysed by GTP cyclohydrolase IA: folE.
4) 2,5-Diamino-6-(5'-triphosphoryl-3',4'-trihydroxy-2'-oxopentyl)-amino-4-oxopyrimidine <=> 7,8-Dihydroneopterin 3'-triphosphate. 7,8-Dihydroneopterin 3'-triphosphate + H2O <=> 2,5-Diamino-6-(5'-triphosphoryl-3',4'-trihydroxy-2'-oxopentyl)-amino-4-oxopyrimidine (R04639, EC 3.5.4.16). Catalysed by GTP cyclohydrolase IA: folE.
5) 7,8-Dihydroneopterin 3'-triphosphate <=> 6-Carboxy-5,6,7,8-tetrahydropterin. 7,8-Dihydroneopterin 3'-triphosphate + H2O <=> 6-Carboxy-5,6,7,8-tetrahydropterin + Acetaldehyde + Triphosphate (R09959, EC 4.1.2.50). Catalysed by 6-pyruvoyltetrahydropterin/6-carboxytetrahydropterin synthase: Pro_0127.
6) 6-Carboxy-5,6,7,8-tetrahydropterin <=> 7-Carboxy-7-carbaguanine. 6-Carboxy-5,6,7,8-tetrahydropterin <=> 7-Carboxy-7-carbaguanine + Ammonia (R10002, EC 4.3.99.3). Catalysed by 7-carboxy-7-deazaguanine synthase: nrdG (Pro_1854).
7) 7-Carboxy-7-carbaguanine <=> 7-Cyano-7-carbaguanine. 2 ATP + Ammonia + 7-Carboxy-7-carbaguanine <=> 2 AMP + 2 Diphosphate + 7-Cyano-7-carbaguanine (R09978, EC 6.3.4.20). Catalysed by 7-cyano-7-deazaguanine synthase: Pro_1855.
8) 7-Cyano-7-carbaguanine <=> 7-Aminomethyl-7-carbaguanine. 7-Aminomethyl-7-carbaguanine + 2 NADP+ <=> 7-Cyano-7-carbaguanine + 2 NADPH + 2 H+ (R07605, EC 1.7.1.13). Catalysed by 7-cyano-7-deazaguanine reductase: Pro_1614.

[Citrate cycle, first carbon oxidation, oxaloacetate => 2-oxoglutarate (module M00010, complete in this genome)]
1) Oxaloacetate + Acetyl-CoA <=> Citrate. Citrate + CoA <=> Acetyl-CoA + H2O + Oxaloacetate (R00351, EC 2.3.3.5). Catalysed by 2-methylcitrate synthase: gltA (Pro_0185).
2) Citrate <=> Isocitrate. Citrate <=> cis-Aconitate + H2O (R01325, EC 4.2.1.3). Catalysed by aconitate hydratase 2 / 2-methylisocitrate dehydratase: acnB (Pro_1866). Then: Isocitrate <=> cis-Aconitate + H2O (R01900, EC 4.2.1.3). Catalysed by aconitate hydratase 2 / 2-methylisocitrate dehydratase: acnB. Alternatively: Citrate <=> Isocitrate (R01324, EC 4.2.1.3). Catalysed by aconitate hydratase 2 / 2-methylisocitrate dehydratase: acnB.
3) Isocitrate <=> 2-Oxoglutarate. Isocitrate + NADP+ <=> Oxalosuccinate + NADPH + H+ (R01899, EC 1.1.1.42). Catalysed by isocitrate dehydrogenase: icd (Pro_1752). Then: Oxalosuccinate <=> 2-Oxoglutarate + CO2 (R00268, EC 1.1.1.42). Catalysed by isocitrate dehydrogenase: icd. Alternatively: Isocitrate + NADP+ <=> 2-Oxoglutarate + CO2 + NADPH + H+ (R00267, EC 1.1.1.42). Catalysed by isocitrate dehydrogenase: icd.
